Cardiolipin Biosynthesis CL(22:5(7Z,10Z,13Z,16Z,19Z)/14:0/14:0/18:0) (SMP0673525)

Organism: Rattus norvegicus
Category: Metabolite Pathway / Metabolic
Propagated by homology from SMP0229743

Description
Cardiolipin (CL) is an important component of the inner mitochondrial membrane where it constitutes about 20% of the total lipid composition. It is essential for the optimal function of numerous enzymes that are involved in mitochondrial energy metabolism (Wikipedia). Cardiolipin biosynthesis occurs mainly in the mitochondria, but there also exists an alternative synthesis route for CDP-diacylglycerol that takes place in the endoplasmic reticulum. This second route may supplement this pathway. All membrane-localized enzymes are coloured dark green in the image. First, dihydroxyacetone phosphate (or glycerone phosphate) from glycolysis is used by the cytosolic enzyme glycerol-3-phosphate dehydrogenase [NAD(+)] to synthesize sn-glycerol 3-phosphate. Second, the mitochondrial outer membrane enzyme glycerol-3-phosphate acyltransferase esterifies an acyl-group to the sn-1 position of sn-glycerol 3-phosphate to form 1-acyl-sn-glycerol 3-phosphate (lysophosphatidic acid or LPA). Third, the enzyme 1-acyl-sn-glycerol-3-phosphate acyltransferase converts LPA into phosphatidic acid (PA or 1,2-diacyl-sn-glycerol 3-phosphate) by esterifying an acyl-group to the sn-2 position of the glycerol backbone. PA is then transferred to the inner mitochondrial membrane to continue cardiolipin synthesis. Fourth, magnesium-dependent phosphatidate cytidylyltransferase catalyzes the conversion of PA into CDP-diacylglycerol. Fifth, CDP-diacylglycerol--glycerol-3-phosphate 3-phosphatidyltransferase synthesizes phosphatidylglycerophosphate (PGP). Sixth, phosphatidylglycerophosphatase and protein-tyrosine phosphatase dephosphorylates PGP to form phosphatidylglycerol (PG). Last, cardiolipin synthase catalyzes the synthesis of cardiolipin by transferring a phosphatidyl group from a second CDP-diacylglycerol to PG. It requires a divalent metal cation cofactor.

References
PMID 15057822, PMID 22673903, PMID 15489334, PMID 15632090